One subsystem of Lactobacillus manihotivorans DSM 13343 = JCM 12514 (Tjmoutinho/Lactobacillus), a genome-scale metabolic model of Lacticaseibacillus manihotivorans DSM 13343 = JCM 12514: 15 reactions and 29 genes.
The model file names no subsystems; reactions are grouped by the subsystem or pathway that their identifiers have in BiGG, VMH, KEGG or MetaCyc, so a group may be only a fragment of its pathway.

1. ATP:D-ribose 5-phosphotransferase, EC 2.7.1.15
   ATP + D-Ribose ⇌ ADP + H+ + ribose-5-phosphate  (cytosol)
   Genes: 1423769_._3_._peg_._3900 or 1423769_._3_._peg_._3901 or 1423769_._3_._peg_._3902

2. ATP:D-ribose-5-phosphate diphosphotransferase, EC 2.7.6.1
   ATP + ribose-5-phosphate ⇌ AMP + H+ + PRPP  (cytosol)
   Genes: 1423769_._3_._peg_._1269 or 1423769_._3_._peg_._1270 or 1423769_._3_._peg_._3759

3. Sedoheptulose-7-phosphate:D-glyceraldehyde-3-phosphate glycolaldehyde transferase, EC 2.2.1.1
   Glyceraldehyde3-phosphate + Sedoheptulose7-phosphate ⇌ ribose-5-phosphate + D-Xylulose5-phosphate  (cytosol)
   Genes: (1423769_._3_._peg_._891 or 1423769_._3_._peg_._892) or 1423769_._3_._peg_._3790 or 1423769_._3_._peg_._3789

4. D-Ribose 1,5-phosphomutase, EC 5.4.2.2, 5.4.2.7
   Ribose 1-phosphate ⇌ ribose-5-phosphate  (cytosol)
   Genes: (1423769_._3_._peg_._629 or 1423769_._3_._peg_._630) or 1423769_._3_._peg_._2916

5. D-Ribulose-5-phosphate 3-epimerase, EC 5.1.3.1
   D-Ribulose5-phosphate ⇌ D-Xylulose5-phosphate  (cytosol)
   Genes: 1423769_._3_._peg_._59

6. D-Xylulose 5-phosphate D-glyceraldehyde-3-phosphate-lyase (adding phosphate; acetyl-phosphate-forming), EC 4.1.2.22, 4.1.2.9
   Phosphate + D-Xylulose5-phosphate → H2O + Glyceraldehyde3-phosphate + Acetylphosphate  (cytosol)
   Genes: 1423769_._3_._peg_._4421

7. 2-deoxy-D-ribose-5-phosphate acetaldehyde-lyase (D-glyceraldehyde-3-phosphate-forming), EC 4.1.2.4
   deoxyribose-5-phosphate ⇌ Acetaldehyde + Glyceraldehyde3-phosphate  (cytosol)
   Genes: 1423769_._3_._peg_._4112 or 1423769_._3_._peg_._628

8. ATP:2-dehydro-3-deoxy-D-gluconate 6-phosphotransferase, EC 2.7.1.178, 2.7.1.45
   ATP + 2-keto-3-deoxygluconate ⇌ ADP + H+ + 2-Keto-3-deoxy-6-phosphogluconate  (cytosol)
   Genes: 1423769_._3_._peg_._773 or 1423769_._3_._peg_._774

9. ATP:(R)-glycerate 2-phosphotransferase, EC 2.7.1.-, 2.7.1.165, 2.7.1.31
   ATP + Glycerate ⇌ ADP + H+ + 2-Phospho-D-glycerate  (cytosol)
   Genes: 1423769_._3_._peg_._4708

10. 2-Deoxy-D-ribose 1-phosphate 1,5-phosphomutase, EC 5.4.2.7
   deoxyribose-1-phosphate ⇌ deoxyribose-5-phosphate  (cytosol)
   Genes: 1423769_._3_._peg_._629 or 1423769_._3_._peg_._630

11. Deoxyribokinase, EC 2.7.1.15
   ADP + H+ + deoxyribose-5-phosphate ⇌ ATP + Thyminose  (cytosol)
   Genes: 1423769_._3_._peg_._3900 or 1423769_._3_._peg_._3901 or 1423769_._3_._peg_._3902

12. ATP:D-Gluconate 6-phosphotransferase, EC 2.7.1.12
   ATP + GLCN ⇌ ADP + H+ + 6-Phospho-D-gluconate  (cytosol)
   Genes: 1423769_._3_._peg_._2808 or 1423769_._3_._peg_._2808

13. 6-Phospho-D-gluconate:NADP+ 2-oxidoreductase (decarboxylating), EC 1.1.1.351, 1.1.1.44
   NADP + 6-Phospho-D-gluconate → NADPH + CO2 + D-Ribulose5-phosphate  (cytosol)
   Genes: 1423769_._3_._peg_._2586 or 1423769_._3_._peg_._2587 or 1423769_._3_._peg_._2809 or 1423769_._3_._peg_._2810 or 1423769_._3_._peg_._2811

14. beta-D-Glucose-6-phosphate:NADP+ 1-oxoreductase, EC 1.1.1.49
   NADP + beta-D-Glucose 6-phosphate ⇌ NADPH + H+ + 6-phospho-D-glucono-1-5-lactone  (cytosol)
   Genes: 1423769_._3_._peg_._478 or 1423769_._3_._peg_._479

15. 6-Phospho-D-glucono-1,5-lactone lactonohydrolase, EC 3.1.1.31
   H2O + 6-phospho-D-glucono-1-5-lactone → H+ + 6-Phospho-D-gluconate  (cytosol)
   Genes: 1423769_._3_._peg_._1127

Subsystem: Pentose phosphate pathway